Lactobacillus acetotolerans strain UBA5347 (Tjmoutinho/Lactobacillus): Pantothenate and CoA biosynthesis
Organism: Lactobacillus acetotolerans
9 reactions and 4 genes.
The model file names no subsystems; reactions are grouped by the subsystem or pathway that their identifiers have in BiGG, VMH, KEGG or MetaCyc, so a group may be only a fragment of its pathway.

1. ATP:pantothenate 4'-phosphotransferase (rxn12510_c), EC 2.7.1.33
   ATP + PAN <=> ADP + H+ + 4-phosphopantothenate  (cytosol)
   Genes: 1600_._20_._peg_._1292 or 1600_._20_._peg_._1292

2. (R)-4'-Phosphopantothenate:L-cysteine ligase (rxn09177_c), EC 6.3.2.5
   CTP + L-Cysteine + 4-phosphopantothenate => PPi + CMP + 2 H+ + (R)-4'-Phosphopantothenoyl-L-cysteine  (cytosol)
   Genes: 1600_._20_._peg_._259

3. ATP:pantothenate 4'-phosphotransferase (rxn03047_c), EC 2.7.1.33
   ATP + N-Pantothenoylcysteine <=> ADP + H+ + (R)-4'-Phosphopantothenoyl-L-cysteine  (cytosol)
   Genes: 1600_._20_._peg_._1292

4. N-[(R)-4'-Phosphopantothenoyl]-L-cysteine carboxy-lyase (rxn02341_c), EC 4.1.1.36
   H+ + (R)-4'-Phosphopantothenoyl-L-cysteine => CO2 + Phosphopantetheine  (cytosol)
   Genes: 1600_._20_._peg_._259 and 1600_._20_._peg_._259

5. ATP:pantetheine-4'-phosphate adenylyltransferase (rxn02175_c), EC 2.7.7.3
   ATP + Phosphopantetheine <=> PPi + Dephospho-CoA  (cytosol)
   Genes: 1600_._20_._peg_._1247

6. ATP:dephospho-CoA 3'-phosphotransferase (rxn00100_c), EC 2.7.1.24
   ATP + Dephospho-CoA => ADP + CoA + H+  (cytosol)
   Genes: 1600_._20_._peg_._810

7. ATP:pantothenate 4'-phosphotransferase (rxn02128_c), EC 2.7.1.33, 2.7.1.34
   ATP + Pantetheine <=> ADP + H+ + Phosphopantetheine  (cytosol)
   Genes: 1600_._20_._peg_._1292

8. (R)-4'-Phosphopantothenate:L-cysteine ligase (rxn12512_c), EC 6.3.2.5, 6.3.2.51
   ATP + L-Cysteine + 4-phosphopantothenate => PPi + AMP + 2 H+ + (R)-4'-Phosphopantothenoyl-L-cysteine  (cytosol)
   Genes: 1600_._20_._peg_._259

9. CoA:apo-[acyl-carrier-protein] pantetheinephosphotransferase (rxn06023_c), EC 2.7.8.-, 2.7.8.7
   CoA + apo-ACP => Adenosine 3-5-bisphosphate + ACP  (cytosol)